One subsystem of Path2Models BMID000000142033, a genome-scale metabolic model of Lactobacillus delbrueckii subsp. bulgaricus (strain ATCC 11842 / DSM 20081): 4 reactions and 4 genes.
The model assigns no subsystems; reactions are grouped by the KEGG pathway of their KEGG reaction, so a group may be only a fragment of its pathway. Arrows are two-way because the pipeline did not curate directions.

1. Acetyl-CoA:acetyl-CoA C-acetyltransferase, EC 2.3.1.16, 2.3.1.9
   CoA + acetoacetyl-CoA(4-) <=> 2 acetyl-CoA(4-)  (intracellular)
   Genes: Ldb0879

2. L-Glutamate:ammonia ligase (ADP-forming), EC 6.3.1.2
   H(+) + L-glutamine zwitterion + ADP + phosphate <=> NH4(+) + ATP + L-glutamate  (intracellular)
   Genes: Ldb1472

3. ATP:(R)-glycerate 3-phosphotransferase, EC 2.7.1.31
   H(+) + 3-phospho-D-glycerate + ADP <=> D-glycerate + ATP  (intracellular)
   Genes: Ldb1044

4. 2-Phosphoglycolate phosphohydrolase, EC 3.1.3.18
   H2O + 2-phosphonatoglycolate(3-) <=> glycolate + phosphate  (intracellular)
   Genes: Ldb1158

Genes: Ldb0879, Ldb1472, Ldb1044, Ldb1158

Subsystem: Glyoxylate and dicarboxylate metabolism